One subsystem of mbry_add_from_modelseed_4 (xinlia/BuildGEM), a genome-scale metabolic model of Methylocystis bryophila: 63 reactions.
The model file names no subsystems; reactions are grouped by the subsystem or pathway that their identifiers have in BiGG, VMH, KEGG or MetaCyc, so a group may be only a fragment of its pathway.

1. 2'-Deoxyguanosine 5'-diphosphate:oxidized-thioredoxin 2'-oxidoreductase, EC 1.17.4.1
   GDP + trdrd → dGDP + trdox + H2O  (cytosol)

2. ATP:(d)GMP phosphotransferase, EC 2.7.4.12, 2.7.4.8
   dGMP + ATP + H+ ⇌ ADP + dGDP  (cytosol)

3. ATP:dGDP phosphotransferase, EC 2.7.4.6
   ATP + dGDP ⇌ dGTP + ADP  (cytosol)

4. dGTP triphosphohydrolase, EC 3.1.5.1
   H2O + dGTP → Triphosphate + H+ + Deoxyguanosine  (cytosol)

5. 2'-Deoxyguanosine 5'-monophosphate phosphohydrolase, EC 3.1.3.5
   H2O + dGMP ⇌ Deoxyguanosine + Phosphate  (cytosol)

6. 5-Phospho-D-ribosylamine:glycine ligase (ADP-forming), EC 6.3.4.13
   Glycine + ATP + 5-Phosphoribosylamine → GAR + ADP + Phosphate + H+  (cytosol)

7. 10-Formyltetrahydrofolate:5'-phosphoribosylglycinamide formyltransferase, EC 2.1.2.2
   10-Formyltetrahydrofolate + GAR → Tetrahydrofolate + N-Formyl-GAR + H+  (cytosol)

8. 5'-Phosphoribosylformylglycinamide:L-glutamine amido-ligase (ADP-forming), EC 6.3.5.3
   H2O + ATP + L-Glutamine + N-Formyl-GAR → ADP + Phosphate + L-Glutamate + H+ + 5'-Phosphoribosylformylglycinamidine  (cytosol)

9. 5-phosphoribosylamine:diphosphate phospho-alpha-D-ribosyltransferase (glutamate-amidating), EC 2.4.2.14
   5-Phosphoribosylamine + PPi + L-Glutamate + H+ → H2O + L-Glutamine + PRPP  (cytosol)

10. Xanthosine-5'-phosphate:L-glutamine amido-ligase (AMP-forming), EC 6.3.5.2
   H2O + ATP + L-Glutamine + XMP → PPi + AMP + L-Glutamate + 3 H+ + GMP  (cytosol)

11. Guanosine 5'-monophosphate phosphohydrolase, EC 3.1.3.5
   H2O + GMP → Guanosine + Phosphate  (cytosol)

12. guanosine:phosphate alpha-D-ribosyltransferase, EC 2.4.2.1, 2.4.2.15
   Phosphate + Guanosine ⇌ Guanine + Ribose 1-phosphate  (cytosol)

13. Guanine aminohydrolase, EC 3.5.4.3
   H2O + H+ + Guanine → NH3 + XAN  (cytosol)

14. Adenosine:phosphate alpha-D-ribosyltransferase, EC 2.4.2.1
   Phosphate + Adenosine ⇌ Adenine + Ribose 1-phosphate  (cytosol)

15. AMP:diphosphate phospho-D-ribosyltransferase, EC 2.4.2.7, 2.4.2.8
   PPi + AMP + H+ ⇌ Adenine + PRPP  (cytosol)

16. 1-(5'-Phosphoribosyl)-5-amino-4-imidazolecarboxamide:pyrophosphate phosphoribosyltransferase, EC 2.4.2.7
   PPi + H+ + AICAR ⇌ 5-Amino-4-imidazolecarboxyamide + PRPP  (cytosol)

17. Adenine aminohydrolase, EC 3.5.4.2
   H2O + H+ + Adenine → HYXN + NH3  (cytosol)

18. inosine:phosphate alpha-D-ribosyltransferase, EC 2.4.2.1, 2.4.2.15
   Phosphate + Inosine ⇌ HYXN + Ribose 1-phosphate  (cytosol)

19. GMP:diphosphate 5-phospho-alpha-D-ribosyltransferase, EC 2.4.2.22, 2.4.2.7, 2.4.2.8
   PPi + H+ + GMP → Guanine + PRPP  (cytosol)

20. ATP:GMP phosphotransferase, EC 2.7.4.8
   ATP + H+ + GMP ⇌ ADP + GDP  (cytosol)

21. 2-(Formamido)-N1-(5-phosphoribosyl)acetamidine cyclo-ligase (ADP-forming), EC 6.3.3.1
   5'-Phosphoribosylformylglycinamidine + ATP → AIR + ADP + Phosphate + H+  (cytosol)

22. 5-amino-1-(5-phospho-D-ribosyl)imidazole:carbon-dioxide ligase (ADP-forming), EC 6.3.4.18
   ATP + H2CO3 + AIR → 5-phosphoribosyl-5-carboxyaminoimidazole + ADP + Phosphate + 2 H+  (cytosol)

23. 5-carboxyamino-1-(5-phospho-D-ribosyl)imidazole carboxymutase, EC 5.4.99.18
   H+ + 5-phosphoribosyl-5-carboxyaminoimidazole ⇌ 5'-Phosphoribosyl-4-carboxy-5-aminoimidazole  (cytosol)

24. 1-(5-Phosphoribosyl)-5-amino-4-carboxyimidazole:L-aspartate ligase (ADP-forming), EC 6.3.2.6
   5'-Phosphoribosyl-4-carboxy-5-aminoimidazole + ATP + L-Aspartate ⇌ ADP + Phosphate + 2 H+ + SAICAR  (cytosol)

25. 1-(5'-Phosphoribosyl)-5-amino-4-(N-succinocarboxamide)-imidazole AMP-lyase, EC 4.3.2.2
   SAICAR ⇌ Fumarate + AICAR  (cytosol)

26. 10-Formyltetrahydrofolate:5'-phosphoribosyl-5-amino-4-imidazolecarboxamide formyltransferase, EC 2.1.2.3
   AICAR + 10-Formyltetrahydrofolate → FAICAR + Tetrahydrofolate  (cytosol)

27. IMP 1,2-hydrolase (decyclizing), EC 2.1.2.3, 3.5.4.10
   IMP + H2O ⇌ FAICAR  (cytosol)

28. ATP diphosphate-lyase (cyclizing; 3',5'-cyclic-AMP-forming), EC 4.6.1.1
   ATP ⇌ cAMP + PPi + H+  (cytosol)

29. Adenosine 3',5'-phosphate 5'-nucleotidohydrolase, EC 3.1.4.17, 3.1.4.53
   H2O + cAMP ⇌ AMP + H+  (cytosol)

30. 2'-Deoxyadenosine 5'-diphosphate:oxidized-thioredoxin 2'-oxidoreductase, EC 1.17.4.1
   ADP + trdrd → dADP + H2O + trdox  (cytosol)

31. ATP:dAMP phosphotransferase, EC 2.7.4.11, 2.7.4.3
   ATP + H+ + dAMP ⇌ ADP + dADP  (cytosol)

32. ATP:dADP phosphotransferase, EC 2.7.4.6
   ATP + dADP ⇌ dATP + ADP  (cytosol)

33. ATP:AMP phosphotransferase, EC 2.7.4.3
   ATP + AMP + H+ ⇌ 2 ADP  (cytosol)

34. Adenosine 5'-monophosphate phosphohydrolase, EC 3.1.3.5
   H2O + AMP → Adenosine + Phosphate  (cytosol)

35. Adenosine aminohydrolase, EC 3.5.4.4
   H2O + H+ + Adenosine → NH3 + Inosine  (cytosol)

36. 2'-Deoxyadenosine 5'-monophosphate phosphohydrolase, EC 3.1.3.5
   dAMP + H2O ⇌ Deoxyadenosine + Phosphate  (cytosol)

37. ATP:IDP phosphotransferase, EC 2.7.4.6
   IDP + ATP ⇌ ITP + ADP  (cytosol)

38. Inosine 5'-triphosphate pyrophosphohydrolase, EC 3.6.1.-, 3.6.1.19, 3.6.1.8
   H2O + ITP → PPi + 2 H+ + IMP  (cytosol)

39. IMP:L-aspartate ligase (GDP-forming), EC 6.3.4.4
   GTP + L-Aspartate + IMP → Phosphate + GDP + 2 H+ + Adenylosuccinate  (cytosol)

40. N6-(1,2-dicarboxyethyl)AMP AMP-lyase (fumarate-forming), EC 4.3.2.2
   Adenylosuccinate → AMP + Fumarate  (cytosol)

41. Inosine 5'-monophosphate phosphohydrolase, EC 3.1.3.5, 3.1.3.99
   H2O + IMP → Inosine + Phosphate  (cytosol)

42. IMP:NAD+ oxidoreductase, EC 1.1.1.205
   H2O + NAD + IMP → XMP + NADH + H+  (cytosol)

43. Xanthosine-5'-phosphate:ammonia ligase (AMP-forming), EC 6.3.4.1, 6.3.5.2
   ATP + NH3 + XMP → GMP + PPi + AMP + 3 H+  (cytosol)

44. XMP:pyrophosphate phosphoribosyltransferase, EC 2.4.2.22, 2.4.2.8
   PPi + H+ + XMP → XAN + PRPP  (cytosol)

45. Xanthosine 5'-phosphate phosphohydrolase, EC 3.1.3.5
   H2O + XMP → Xanthosine + Phosphate  (cytosol)

46. IMP:diphosphate phospho-D-ribosyltransferase, EC 2.4.2.8
   PPi + H+ + IMP → PRPP + HYXN  (cytosol)

47. ATP:GTP 3'-diphosphotransferase, EC 2.7.6.5
   ATP + GTP → AMP + 2 H+ + Guanosine 5'-triphosphate,3'-diphosphate  (cytosol)

48. Guanosine 3'-diphosphate 5'-triphosphate 5'-phosphohydrolase, EC 3.6.1.11, 3.6.1.40
   Guanosine 5'-triphosphate,3'-diphosphate + H2O ⇌ Phosphate + H+ + Guanosine 3',5'-bis(diphosphate)  (cytosol)

49. guanosine-3',5'-bis(diphosphate) 3'-diphosphohydrolase, EC 3.1.7.2
   Guanosine 3',5'-bis(diphosphate) + H2O ⇌ PPi + GDP  (cytosol)

50. ATP:sulfate adenylyltransferase, EC 2.7.7.4
   Sulfate + ATP → APS + PPi  (cytosol)

51. ATP:adenylylsulfate 3'-phosphotransferase, EC 2.7.1.25
   ATP + APS → 3-phosphoadenylylsulfate + ADP + H+  (cytosol)

52. XTP pyrophosphohydrolase, EC 3.6.1.-, 3.6.1.19, 3.6.1.66
   XTP + H2O → PPi + 2 H+ + XMP  (cytosol)

53. 2',3'-Cyclic GMP 3'-nucleotidohydrolase, EC 3.1.4.16
   2',3'-Cyclic GMP + H2O → H+ + Gp  (cytosol)

54. Guanosine 3'-phosphate phosphohydrolase, EC 3.1.3.6
   Gp + H2O → Phosphate + Guanosine  (cytosol)

55. 2',3'-Cyclic AMP 3'-nucleotidohydrolase, EC 3.1.4.16
   2',3'-Cyclic AMP + H2O → H+ + 3'-AMP  (cytosol)

56. adenosine 3'-phosphate phosphohydrolase, EC 3.1.3.6
   3'-AMP + H2O → Phosphate + Adenosine  (cytosol)

57. ATP:dIDP phosphotransferase, EC 2.7.4.6
   dIDP + ATP ⇌ dITP + ADP  (cytosol)

58. 2'-Deoxyinosine-5'-triphosphate pyrophosphohydrolase, EC 3.6.1.-, 3.6.1.19
   H2O + dITP → dIMP + PPi + 2 H+  (cytosol)

59. GTP diphosphate-lyase (cyclizing; 3',5'-cyclic-GMP-forming), EC 4.6.1.1, 4.6.1.2
   GTP → cGMP + PPi + H+  (cytosol)

60. ATP diphosphohydrolase (diphosphate-forming), EC 3.6.1.8
   H2O + ATP → PPi + AMP + 2 H+  (cytosol)

61. GTP diphosphohydrolase (diphosphate-forming), EC 3.6.1.19, 3.6.1.8
   H2O + GTP → PPi + 2 H+ + GMP  (cytosol)

62. ATP:GDP phosphotransferase, EC 2.7.4.6
   ATP + GDP ⇌ ADP + GTP  (cytosol)

63. ATP:nucleoside-diphosphate phosphotransferase, EC 2.7.4.6
   NDP + ATP ⇌ NTP + ADP  (cytosol)

Subsystem: Purine metabolism